S57_minglc_871_04-11-2021 (andreas-wagner-uzh/community-assembly-2022): Amino sugar and nucleotide sugar metabolism
Organism: an organism or community that the file does not name
3 reactions.
The model file names no subsystems; reactions are grouped by the subsystem or pathway that their identifiers have in BiGG, VMH, KEGG or MetaCyc, so a group may be only a fragment of its pathway.

- Phosphate + N-Acetylneuraminate 9-phosphate ⇌ H2O + Phosphoenolpyruvate + acmanap in the cytosol. N-Acetylneuraminate 9-phosphate pyruvate-lyase, no gene assigned.
- Acetyl-CoA + gam → CoA + N-Acetyl-D-glucosamine in the cytosol. Acetyl-CoA:D-glucosamine N-acetyltransferase, no gene assigned.
- UDP-4-oxo-6-deoxy-D-glucose → UDP-4-keto-rhamnose in the cytosol. UDP-4-dehydro-6-deoxy-glucose 3,5-epimerase, no gene assigned.